KBase model GCF_000227685.2: Cofactor and Prosthetic Group Biosynthesis
Organism: Thioalkalivibrio paradoxus ARh 1
4 reactions and 7 genes.
The model file names no subsystems; reactions are grouped by the subsystem or pathway that their identifiers have in BiGG, VMH, KEGG or MetaCyc, so a group may be only a fragment of its pathway.

1. Biotin synthase, EC 2.8.1.6
   S-Adenosyl-L-methionine + S + Dethiobiotin → L-Methionine + H+ + BIOT + 5'-Deoxyadenosine  (cytosol)
   Genes: THITH_RS15180

2. 2C-methyl-D-erythritol 2,4 cyclodiphosphate dehydratase
   NADH + H+ + 2-C-methyl-D-erythritol2-4-cyclodiphosphate → H2O + NAD + 1-Hydroxy-2-methyl-2-butenyl 4-diphosphate  (cytosol)
   Genes: THITH_RS04950

3. thiazole phosphate synthesis
   ATP + L-Tyrosine + L-Cysteine + 1-deoxy-D-xylulose5-phosphate → H2O + CO2 + PPi + AMP + L-Alanine + 2 H+ + 4-Methyl-5--2-phosphoethyl-thiazole + 4-Hydroxy-benzylalcohol  (cytosol)
   Genes: THITH_RS15995 and THITH_RS01160 and THITH_RS01155 and THITH_RS14370 and THITH_RS08410

4. S-adenosylmethione:2-demethylmenaquinone methyltransferase
   S-Adenosyl-L-methionine + 2-Demethylmenaquinone 8 → S-Adenosyl-homocysteine + H+ + Menaquinone 8  (cytosol)